One subsystem of AGORA2 Escherichia coli LF82, a genome-scale metabolic model of Escherichia coli LF82, version 2.01: 30 reactions and 43 genes.

1. homoserine O-succinyltransferase, EC 2.3.1.46
   L-homoserine + Succinyl-CoA => Coenzyme A + O-Succinyl-L-homoserine  (cytosol)
   Genes: 591946.4.4097.peg

2. O-succinylhomoserine lyase reversible, EC 4.2.99.9
   L-cysteine + O-Succinyl-L-homoserine <=> L-cystathionine + proton + Succinate  (cytosol)
   Genes: LF82_RS20765 or WP_000197205.1

3. cystathionine b-lyase, EC 4.4.1.8
   L-cystathionine + Water => L-homocysteine + Ammonium + Pyruvate  (cytosol)
   Genes: 591946.4.3058_18.peg

4. Adenosylhomocysteinase, EC 3.3.1.1
   S-Adenosyl-L-homocysteine + Water <=> Adenosine + L-homocysteine  (cytosol)
   Genes: WP_000891621.1 or WP_001007140.1 or LF82_RS20160

5. Cystathionine Beta-Synthase, EC 4.2.1.22
   L-homocysteine + L-serine => L-cystathionine + Water  (cytosol)
   Genes: 591946.4.2430_5.peg or 591946.4.2436_7.peg

6. Methionine Synthase, EC 2.1.1.13
   5-Methyltetrahydrofolate + L-homocysteine => proton + L-methionine + 5,6,7,8-Tetrahydrofolate  (cytosol)
   Genes: 591946.4.4104.peg

7. Methionine Adenosyltransferase, EC 2.5.1.6
   ATP + Water + L-methionine => S-Adenosyl-L-methionine + hydrogenphosphate + Diphosphate  (cytosol)
   Genes: LF82_RS15280

8. Methyltransferase, EC 2.1.1.-
   5 Methyltetrahydropteroyltri L glutamate + S-Adenosyl-L-homocysteine + proton <=> S-Adenosyl-L-methionine + Tetrahydropteroyltri L glutamate  (cytosol)
   Genes: LF82_RS20080 or WP_000153917.1

9. S-adenosyl-L-methionine:(S)-coclaurine-N-methyltransferase
   S-Adenosyl-L-methionine + (S)-Coclaurine <=> S-Adenosyl-L-homocysteine + proton + (S)-N-Methylcoclaurine  (cytosol)
   Genes: LF82_RS07775 or WP_001286542.1

10. S-adenosylhomocysteine nucleosidase reversible, EC 3.2.2.9
   S-Adenosyl-L-homocysteine + Water <=> Adenine + S-Ribosyl-L-homocysteine  (cytosol)
   Genes: LF82_RS00845 and LF82_RS00845

11. S-ribosylhomocysteine cleavage enzyme, EC 4.4.1.21
   S-Ribosyl-L-homocysteine => 4,5-dihydroxy-2,3-pentanedione + L-homocysteine  (cytosol)
   Genes: LF82_RS13930 or WP_001130208.1

12. 5 methyltetrahydropteroyltriglutamate homocysteine S methyltransferase, EC 2.1.1.14
   5 Methyltetrahydropteroyltri L glutamate + L-homocysteine => L-methionine + Tetrahydropteroyltri L glutamate  (cytosol)
   Genes: 591946.4.3896_18.peg

13. methionine g lyase, EC 4.4.1.11
   Water + L-methionine => 2-Oxobutanoate + Methanethiol + Ammonium  (cytosol)
   Genes: LF82_RS09970

14. O-succinylhomoserine lyase (elimination), reversible, EC 4.2.99.9
   Water + O-Succinyl-L-homoserine <=> 2-Oxobutanoate + proton + Ammonium + Succinate  (cytosol)
   Genes: LF82_RS20765 or WP_000197205.1

15. L-methionine methanethiol-lyase
   L-methionine <=> 2-Aminobut-2-enoate + Methanethiol  (cytosol)
   Genes: LF82_RS09970

16. L-methionine-S-oxide reductase, reversible, EC 1.8.4.13, 1.8.4.14
   L-Methionine Sulfoxide + Reduced thioredoxin <=> Water + L-methionine + Oxidized thioredoxin  (cytosol)
   Genes: LF82_RS22675

17. cysteine synthase (Thiosulfate), EC 2.5.1.47
   O-Acetyl-L-serine + Reduced thioredoxin + thiosulfate(2-) <=> Acetate + L-cysteine + proton + Sulfite + Oxidized thioredoxin  (cytosol)
   Genes: LF82_RS12590

18. Cysteine Desulfhydrase, EC 4.4.1.1
   L-cysteine + Water => Hydrogen sulfide + Ammonium + Pyruvate  (cytosol)
   Genes: LF82_RS15765 or WP_001357669.1

19. cysteine synthase, EC 2.5.1.47
   O-Acetyl-L-serine + Hydrogen sulfide => Acetate + L-cysteine + proton  (cytosol)
   Genes: 591946.4.2430_5.peg or 591946.4.2436_7.peg

20. Cysteine Transaminase, EC 2.6.1.1, 2.6.1.3
   2-Oxoglutarate + L-cysteine <=> L-glutamate + 3-mercaptopyruvate  (cytosol)
   Genes: WP_000612049.1

21. 2-keto-4-methylthiobutyrate transamination, EC 2.6.1.5, 2.6.1.57
   2-keto-4-methylthiobutyrate + L-glutamate => 2-Oxoglutarate + L-methionine  (cytosol)
   Genes: LF82_RS02840

22. 3-Mercaptopyruvate:Cyanide Sulfurtransferase, EC 2.8.1.2
   3-mercaptopyruvate + Sulfite => Pyruvate + thiosulfate(2-)  (cytosol)
   Genes: WP_000951218.1 or LF82_RS03665

23. 3-sulfolactate bisulfite-lyase
   3-Sulfolactate <=> proton + Pyruvate + Sulfite  (cytosol)
   Genes: WP_001237802.1 or LF82_RS08585

24. 3-Mercaptolactate:NAD+ Oxidoreductase, EC 1.1.1.27
   3-Mercaptolactate + Nicotinamide adenine dinucleotide <=> proton + 3-mercaptopyruvate + Nicotinamide adenine dinucleotide - reduced  (cytosol)
   Genes: LF82_RS18925

25. 3-Mercaptopyruvate Sulfurtransferase, EC 2.8.1.2
   hydrogen cyanide + 3-mercaptopyruvate => proton + Pyruvate + thiocyanate  (cytosol)
   Genes: LF82_RS03665 or WP_000951218.1

26. O-Acetyl-L-homoserine succinate-lyase (adding cysteine), EC 2.5.1.48
   O-Acetyl-L-homoserine + L-cysteine => Acetate + L-cystathionine + proton  (cytosol)
   Genes: 591946.4.4025.peg

27. S-adenosyl-L-methionine:S-adenosyl-L-methionine 3-amino-3-carboxypropyltransferase
   3 S-Adenosyl-L-methionine <=> 3 5-Methylthioadenosine + 4 proton + Nicotianamine  (cytosol)
   Genes: LF82_RS12590

28. RE3009C
   Phosphoadenosine phosphosulfate + Reduced thioredoxin => 2 proton + adenosine 3,5-bismonophosphate(4-) + Sulfite + Oxidized thioredoxin  (cytosol)
   Genes: (LF82_RS14300 and unknown gene) or (WP_000534664.1 or WP_000213028.1 or WP_000526508.1)

29. Serine acetyltransferase (EC 2.3.1.30)
   Acetyl-CoA + L-serine => O-Acetyl-L-serine + Coenzyme A  (cytosol)
   Genes: 591946.4.335_4.peg or 591946.4.3684_1.peg

30. L-Serine Ammonia-Lyase Ec:4.3.1.17
   L-serine => Ammonium + Pyruvate  (cytosol)
   Genes: WP_000624298.1 or WP_000622132.1 or ((LF82_RS16355 or LF82_RS09415 or LF82_RS14495) and (LF82_RS14495 or LF82_RS16355 or LF82_RS09415))

Genes: LF82_RS20080, WP_000153917.1, WP_000891621.1, WP_001007140.1, LF82_RS20160, LF82_RS00845, LF82_RS07775, WP_001286542.1, LF82_RS12590, LF82_RS15765, WP_001357669.1, 591946.4.2430_5.peg, 591946.4.2436_7.peg, WP_000612049.1, 591946.4.3058_18.peg, WP_000951218.1, LF82_RS03665, 591946.4.4097.peg, LF82_RS18925, LF82_RS15280, 591946.4.4025.peg, LF82_RS09970, 591946.4.4104.peg, LF82_RS22675, 591946.4.3896_18.peg, LF82_RS14300, WP_000534664.1, WP_000213028.1, WP_000526508.1, LF82_RS13930, WP_001130208.1, 591946.4.335_4.peg, 591946.4.3684_1.peg, LF82_RS20765, WP_000197205.1, WP_001237802.1, LF82_RS08585, LF82_RS02840, WP_000624298.1, WP_000622132.1, LF82_RS16355, LF82_RS09415, LF82_RS14495

Subsystem: Methionine and cysteine metabolism